One subsystem of AGORA2 Bacillus cereus Q1, a genome-scale metabolic model of Bacillus cereus Q1, version 2.01: 4 reactions and 19 genes.

reaction | equation | compartment | EC | gene rule | PMID
Cystathionine Gamma-Lyase | H2O + selenomethionine <=> 2-Oxobutanoate + Methaneselenol + Ammonium | cytosol | 4.4.1.1 | 361100.6.4202.peg | -
Se-Adenosylselenohomocysteine Hydrolase | H2O + Se-Adenosylselenohomocysteine => Adenosine + Selenohomocysteine | cytosol | 3.3.1.1 | WP_000806354.1 or WP_000816773.1 or WP_000844889.1 or BCQ_RS08375 or WP_014297874.1 or WP_000589751.1 or BCQ_RS27350 or BCQ_RS20480 or BCQ_RS14075 or BCQ_RS01810 or WP_001007242.1 or WP_001064625.1 or WP_000798732.1 | -
Selanocystathionine Beta-Synthase | Selenohomocysteine + L-serine => H2O + Selenocystathionine | cytosol | 4.2.1.22 | BCQ_RS21045 | -
selenocysteine synthase | Selenophosphate + L-Seryl-tRNA(Sec) => H+ + phosphate + L-Selenocysteinyl-tRNA(Sec) | cytosol | 2.9.1.1 | BCQ_RS17415 or BCQ_RS24990 or WP_000975470.1 or WP_000976870.1 | -

Subsystem: Selenoamino acid metabolism